Lysine metabolism in Escherichia albertii TW11588
Subsystem of AGORA2 Escherichia albertii TW11588, a genome-scale metabolic model of Escherichia albertii TW11588, version 2.01. It holds 9 reactions and 12 genes.

- L-Aspartate 4-semialdehyde + Pyruvate <=> 4-hydroxy-tetrahydrodipicolinate + H2O + H+ in the cytosol. 4-hydroxy-tetrahydrodipicolinate synthase, encoded by 754333.3.1121.peg or 754333.3.1122.peg or 754333.3.375.peg.
- 4-hydroxy-tetrahydrodipicolinate + H+ + NADH <=> H2O + NAD+ + 2,3,4,5-Tetrahydrodipicolinate in the cytosol. 4-hydroxy-tetrahydrodipicolinate reductase, encoded by 754333.3.1400.peg.
- H2O + Succinyl-CoA + 2,3,4,5-Tetrahydrodipicolinate => CoA + N-Succinyl-2-L-amino-6-oxoheptanedioate in the cytosol. tetrahydrodipicolinate succinylase (EC 2.3.1.117), encoded by 754333.3.1936.peg.
- 2-Oxoglutarate + N-Succinyl-LL-2,6-diaminoheptanedioate <=> L-glutamate + N-Succinyl-2-L-amino-6-oxoheptanedioate in the cytosol. succinyldiaminopimelate transaminase (EC 2.6.1.17), encoded by 754333.3.4362_8.peg.
- H2O + N6-Acetyl-LL-2,6-diaminoheptanedioate <=> LL-2,6-Diaminoheptanedioate + Acetate in the cytosol. N-acetyl-L,L-diaminopimelate deacetylase (EC 3.5.1.47), encoded by 754333.3.999_17.peg.
- LL-2,6-Diaminoheptanedioate <=> meso-2,6-Diaminoheptanedioate in the cytosol. diaminopimelate epimerase (EC 5.1.1.7), encoded by ESO_RS0104665.
- meso-2,6-Diaminoheptanedioate + H+ => CO2 + L-lysine in the cytosol. diaminopimelate decarboxylase (EC 4.1.1.20), encoded by 754333.3.3086_21.peg or 754333.3.3087_21.peg.
- L-lysine <=> (3S)-3,6-Diaminohexanoate in the cytosol. Lysine 2,3-aminomutase (EC 5.4.3.2), encoded by ESO_RS0103705.
- H2O + N-Succinyl-LL-2,6-diaminoheptanedioate => LL-2,6-Diaminoheptanedioate + Succinate in the cytosol. succinyl-diaminopimelate desuccinylase (EC 3.5.1.18), encoded by 754333.3.382.peg.